Nucleotide interconversion in Staphylococcus aureus M1248
Subsystem of AGORA2 Staphylococcus aureus M1248, a genome-scale metabolic model of Staphylococcus aureus M1248, version 2.01. It holds 67 reactions and 30 genes.

reaction | equation | compartment | EC | gene rule | PMID
2,3-Cyclic UMP 3-nucleotidohydrolase | 2,3-cyclic UMP(1-) + H2O → 3-UMP(2-) + H+ | cytosol | 3.1.4.16 | U7C_RS08575 or U7C_RS04530 | -
2,3-Cyclic CMP 3-nucleotidohydrolase | 2,3-Cyclic CMP + H2O → 3-cmp + H+ | cytosol | 3.1.4.16 | U7C_RS08575 or U7C_RS04530 | -
2,3-Cyclic AMP 3-nucleotidohydrolase | 2,3-Cyclic AMP + H2O → 3-AMP(2-) + H+ | cytosol | 3.1.4.16 | U7C_RS08575 or U7C_RS04530 | -
2,3-Cyclic GMP 3-nucleotidohydrolase | 2,3-Cyclic GMP + H2O → 3-GMP + H+ | cytosol | 3.1.4.16 | U7C_RS04530 or U7C_RS08575 | -
Adenylate Kinase | AMP + ATP ⇌ 2 ADP | cytosol | 2.7.4.3 | 1158479.3.2139_17.peg | -
adenylate kinase (Inorganic triphosphate) | AMP + triphosphate(5-) ⇌ ADP + Diphosphate | cytosol | 2.7.4.3 | U7C_RS14840 | -
Adentylate Kinase (GTP) | AMP + GTP ⇌ ADP + GDP | cytosol | 2.7.4.10, 2.7.4.4 | 1158479.3.2139_17.peg | -
Adenylate Cyclase | ATP → 3,5-cyclic AMP(1-) + Diphosphate | cytosol | 4.6.1.1 | U7C_RS08475 or U7C_RS08475 | -
ADPribose Diphosphatase | ADPribose + H2O → AMP + 2 H+ + alpha-D-Ribose 5-phosphate | cytosol | 3.6.1.13 | U7C_RS10910 | -
3, 5-Bisphosphate Nucleotidase | H2O + adenosine 3,5-bismonophosphate(4-) → AMP + phosphate | cytosol | 3.1.3.7, 3.1.3.97 | - | -
ATPcytidine 5-Phosphotransferase | ATP + Cytidine → ADP + CMP + H+ | cytosol | 2.7.1.213, 2.7.1.48 | U7C_RS11490 | -
cytidine kinase (GTP) | Cytidine + GTP → CMP + GDP + H+ | cytosol | 2.7.1.213, 2.7.1.48 | U7C_RS11490 | -
Cytidylate Kinase (CMP) | ATP + CMP ⇌ ADP + CDP | cytosol | 2.7.4.14, 2.7.4.25 | U7C_RS10805 | -
adenylate kinase (CTP) | AMP + CTP ⇌ ADP + CDP | cytosol | - | 1158479.3.2139_17.peg | -
Nucleoside-Diphosphate Kinase (ATP:CDP) | ATP + CDP ⇌ ADP + CTP | cytosol | 2.7.4.6 | U7C_RS10765 | -
ribonucleoside-triphosphate reductase (CTP) | CTP + Reduced thioredoxin → dCTP + H2O + Oxidized thioredoxin | cytosol | 1.17.4.2 | U7C_RS16735 | -
adenylate kinase (dCTP) | AMP + dCTP ⇌ ADP + dCDP | cytosol | - | 1158479.3.2139_17.peg | -
Cytidylate Kinase (dCMP) | ATP + dCMP ⇌ ADP + dCDP | cytosol | 2.7.4.13, 2.7.4.14, 2.7.4.25 | U7C_RS10805 | -
Nucleoside-Diphosphate Kinase (ATP:dCDP) | ATP + dCDP ⇌ ADP + dCTP | cytosol | 2.7.4.6 | U7C_RS10765 | -
Ribonucleoside-Diphosphate Reductase (CDP) | CDP + Reduced thioredoxin → dCDP + H2O + Oxidized thioredoxin | cytosol | 1.17.4.1 | U7C_RS07360 and U7C_RS07365 and U7C_RS07355 | -
Deoxyuridine Kinase (ATP:Deoxyuridine) | ATP + Deoxyuridine → ADP + dUMP + H+ | cytosol | 2.7.1.145, 2.7.1.21 | U7C_RS14305 | -
Thymidylate Synthase | dUMP + 5,10-Methylenetetrahydrofolate → 7,8-Dihydrofolate + dTMP | cytosol | 2.1.1.45 | 1158479.3.1303_20.peg | -
DTMP Kinase | ATP + dTMP → ADP + dTDP | cytosol | 2.7.4.12, 2.7.4.13, 2.7.4.9 | U7C_RS06065 | -
adenylate kinase (dTTP) | AMP + dTTP ⇌ ADP + dTDP | cytosol | - | 1158479.3.2139_17.peg | -
Nucleoside-Diphosphate Kinase (ATP:dTDP) | ATP + dTDP ⇌ ADP + dTTP | cytosol | 2.7.4.6 | U7C_RS10765 | -
Deoxyuridine Phosphorylase | Deoxyuridine + phosphate ⇌ 2-Deoxy-D-ribose 1-phosphate + uracil | cytosol | 2.4.2.1, 2.4.2.2, 2.4.2.3, 2.4.2.4 | (U7C_RS14400 or U7C_RS04485) or U7C_RS14390 | -
Inosine hydrolase | H2O + Inosine → Hypoxanthine + D-ribose | cytosol | 3.2.2.8 | U7C_RS05010 | -
Nucleoside-Diphosphate Kinase (ATP:GDP) | ATP + GDP ⇌ ADP + GTP | cytosol | 2.7.4.6 | U7C_RS10765 | -
Nucleoside-Diphosphate Kinase (ATP:UDP) | ATP + UDP ⇌ ADP + UTP | cytosol | 2.7.4.6 | 1158479.3.1344_16.peg | -
CTP Synthase (NH3) | ATP + Ammonium + UTP → ADP + CTP + 2 H+ + phosphate | cytosol | 6.3.4.2 | U7C_RS14345 | -
UTPcytidine 5-phosphotransferase | Cytidine + UTP → CMP + H+ + UDP | cytosol | 2.7.1.48 | U7C_RS11490 | -
ribonucleoside-triphosphate reductase (UTP) | Reduced thioredoxin + UTP → dUTP + H2O + Oxidized thioredoxin | cytosol | 1.17.4.2 | U7C_RS16735 | -
adenylate kinase (dUTP) | AMP + dUTP ⇌ ADP + dUDP | cytosol | - | 1158479.3.2139_17.peg | -
Nucleoside-Diphosphate Kinase (ATP:dUDP) | ATP + dUDP ⇌ ADP + dUTP | cytosol | 2.7.4.6 | U7C_RS10765 | -
Uridine triphosphate:AMP phosphotransferase | AMP + UTP ⇌ ADP + UDP | cytosol | 2.7.4.10 | 1158479.3.2139_17.peg | -
5-Nucleotidase (AMP) | AMP + H2O → Adenosine + phosphate | cytosol | 3.1.3.5 | U7C_RS17335 | -
Purine-Nucleoside Phosphorylase (Adenosine) | Adenosine + phosphate ⇌ Adenine + alpha-D-Ribose 1-phosphate | cytosol | 2.4.2.1 | U7C_RS14400 or U7C_RS04485 | -
Purine-Nucleoside Phosphorylase (Xanthosine) | phosphate + xanthosine ⇌ alpha-D-Ribose 1-phosphate + Xanthine | cytosol | 2.4.2.-, 2.4.2.1 | U7C_RS14400 or U7C_RS04485 | -
Ribonucleoside-Diphosphate Reductase (ADP) | ADP + Reduced thioredoxin → dADP + H2O + Oxidized thioredoxin | cytosol | 1.17.4.1 | U7C_RS07360 and U7C_RS07355 and U7C_RS07365 | -
adenylate kinase (dATP) | AMP + dATP ⇌ ADP + dADP | cytosol | - | 1158479.3.2139_17.peg | -
guanylate kinase (GMPdATP) | dATP + GMP ⇌ dADP + GDP | cytosol | 2.7.4.8 | U7C_RS09490 | -
Nucleoside-Diphosphate Kinase (ATP:dADP) | ATP + dADP ⇌ ADP + dATP | cytosol | 2.7.4.6 | U7C_RS10765 | -
ATP:AMP Phosphotransferase Ec:2.7.4.11 | ATP + dAMP(2-) ⇌ ADP + dADP | cytosol | 2.7.4.11 | U7C_RS14840 | -
Ribonucleoside-Diphosphate Reductase (GDP) | GDP + Reduced thioredoxin → dGDP + H2O + Oxidized thioredoxin | cytosol | 1.17.4.1 | U7C_RS07355 and U7C_RS07365 and U7C_RS07360 | -
adenylate kinase (dGTP) | AMP + dGTP ⇌ ADP + dGDP | cytosol | - | 1158479.3.2139_17.peg | -
Deoxyguanylate Kinase (dGMP:ATP) | ATP + dGMP ⇌ ADP + dGDP | cytosol | 2.7.4.12, 2.7.4.13, 2.7.4.8 | U7C_RS09490 | -
Nucleoside-Diphosphate Kinase (ATP:dGDP) | ATP + dGDP ⇌ ADP + dGTP | cytosol | 2.7.4.6 | U7C_RS10765 | -
Ribonucleoside-Diphosphate Reductase (UDP) | Reduced thioredoxin + UDP → dUDP + H2O + Oxidized thioredoxin | cytosol | 1.17.4.1 | U7C_RS07360 and U7C_RS07365 and U7C_RS07355 | -
ribonucleoside-triphosphate reductase (ATP) | ATP + Reduced thioredoxin → dATP + H2O + Oxidized thioredoxin | cytosol | 1.17.4.2 | U7C_RS16735 | -
ribonucleoside-triphosphate reductase (GTP) | GTP + Reduced thioredoxin → dGTP + H2O + Oxidized thioredoxin | cytosol | 1.17.4.2 | U7C_RS16735 | -
Thymidine Kinase (ATP:Thymidine) | ATP + Thymidine → ADP + dTMP + H+ | cytosol | 2.7.1.145, 2.7.1.21 | U7C_RS14305 | -
uridylate kinase (UMP) | ATP + UMP → ADP + UDP | cytosol | 2.7.4.22 | - | -
Adenylosuccinate Synthase | L-aspartate + GTP + IMP → N6-(1,2-Dicarboxyethyl)-AMP + GDP + 2 H+ + phosphate | cytosol | 6.3.4.4 | 1158479.3.2634.peg | -
ITPcytidine 5-phosphotransferase | Cytidine + ITP(3-) → CMP + H+ + IDP(3-) | cytosol | 2.7.4.14 | U7C_RS10805 | -
Nucleoside-Diphosphate Kinase (ATP:IDP) | ATP + IDP(3-) ⇌ ADP + ITP(3-) | cytosol | 2.7.4.6 | U7C_RS10765 | -
Deoxyadenosine Kinase | ATP + 2-deoxyadenosine → ADP + dAMP(2-) + H+ | cytosol | 2.7.1.145, 2.7.1.74, 2.7.1.76 | (U7C_RS06500 or U7C_RS06495) and (U7C_RS06500 or U7C_RS06495) | -
5-Nucleotidase (dAMP) | dAMP(2-) + H2O → 2-deoxyadenosine + phosphate | cytosol | 3.1.3.5, 3.1.3.89 | U7C_RS17335 | -
Guanylate Kinase (GMP:ATP) | ATP + GMP ⇌ ADP + GDP | cytosol | 2.7.4.8 | U7C_RS09490 | -
GMP Reductase | GMP + 2 H+ + NADPH → IMP + NADP+ + Ammonium | cytosol | 1.7.1.7 | 1158479.3.1215.peg | -
IMP Dehydrogenase | H2O + IMP + NAD+ → H+ + NADH + Xanthosine 5-phosphate | cytosol | 1.1.1.205 | 1158479.3.336_21.peg | -
GMP Synthase | ATP + L-glutamine + H2O + Xanthosine 5-phosphate → AMP + L-glutamate + GMP + 2 H+ + Diphosphate | cytosol | 6.3.5.2 | 1158479.3.335_17.peg | -
5-Nucleotidase (GMP) | GMP + H2O → Guanosine + phosphate | cytosol | 3.1.3.5 | U7C_RS17335 | -
Guanosine ribohydrolase | Guanosine + H2O → Guanine + D-ribose | cytosol | 3.2.2.1 | U7C_RS05010 | -
5-Nucleotidase (XMP) | H2O + Xanthosine 5-phosphate → phosphate + xanthosine | cytosol | 3.1.3.5 | U7C_RS17335 | -
Xanthosine hydrolase | H2O + xanthosine → D-ribose + Xanthine | cytosol | 3.2.2.8 | U7C_RS05010 | -
5-Nucleotidase (dGMP) | dGMP + H2O → Deoxyguanosine + phosphate | cytosol | 3.1.3.5, 3.1.3.89 | U7C_RS17335 | -
ATP:Deoxyguanosine 5-Phosphotransferase | ATP + Deoxyguanosine → ADP + dGMP + H+ | cytosol | 2.7.1.113 | (U7C_RS06495 or U7C_RS06500) and (U7C_RS06500 or U7C_RS06495) | -

Genes: U7C_RS08575, U7C_RS04530, 1158479.3.2139_17.peg, U7C_RS14840, U7C_RS08475, U7C_RS10910, 1158479.3.2634.peg, U7C_RS14345, U7C_RS11490, U7C_RS10805, U7C_RS06500, U7C_RS06495, U7C_RS09490, U7C_RS06065, U7C_RS14305, U7C_RS14400, U7C_RS04485, U7C_RS14390, 1158479.3.1215.peg, 1158479.3.335_17.peg, U7C_RS05010, 1158479.3.336_21.peg, U7C_RS10765, 1158479.3.1344_16.peg, U7C_RS17335, U7C_RS07360, U7C_RS07355, U7C_RS07365, U7C_RS16735, 1158479.3.1303_20.peg